# Biosynthesis of cofactors - Pectobacterium cacticida (part 2 of 2)
KEGG pathway pcac01240
Organism: Pectobacterium cacticida (Prokaryotes > Bacteria > Enterobacteria > Pectobacterium)
Genes are placed on KEGG's reference pathway by orthology. The organism may not use every step.

Ubiquinone biosynthesis, O2-independent, prokaryotes, chorismate (+ polyprenyl-PP) => ubiquinol (module M00989, complete in this genome)
7) 2-Methoxy-6-all-trans-polyprenyl-1,4-benzoquinol => 5-Methoxy-2-methyl-3-(all-trans-polyprenyl)benzene-1,4-diol. Reaction R09737 (ubiE), as in step 7 of module M00117.
8) 5-Methoxy-2-methyl-3-(all-trans-polyprenyl)benzene-1,4-diol => 3-Demethylubiquinol. 5-Methoxy-2-methyl-3-(all-trans-polyprenyl)benzene-1,4-diol + Prephenate + Acceptor <=> 3-Demethylubiquinol + Phenylpyruvate + CO2 + Reduced acceptor (R13441, EC 1.97.1.15). Catalysed by 2-(all-trans-polyprenyl)phenol 6-hydroxylase (prephenate) UbiU: OI450_03385; 2-(all-trans-polyprenyl)phenol 6-hydroxylase (prephenate) UbiV: OI450_03380.
9) 3-Demethylubiquinol => Ubiquinol. Reaction R12657 (ubiG), as in step 9 of module M00117.

Pyridoxal phosphate biosynthesis, erythrose-4P => pyridoxal-P (module M00124, complete in this genome)
1) D-Erythrose 4-phosphate <=> 4-Phospho-D-erythronate. D-Erythrose 4-phosphate + NAD+ + H2O <=> 4-Phospho-D-erythronate + NADH + H+ (R01825, EC 1.2.1.72). Catalysed by D-erythrose 4-phosphate dehydrogenase: epd (OI450_15435).
2) 4-Phospho-D-erythronate <=> 2-Oxo-3-hydroxy-4-phosphobutanoate. 4-Phospho-D-erythronate + NAD+ <=> 2-Oxo-3-hydroxy-4-phosphobutanoate + NADH + H+ (R04210, EC 1.1.1.290). Catalysed by erythronate-4-phosphate dehydrogenase: pdxB (OI450_11990).
3) 2-Oxo-3-hydroxy-4-phosphobutanoate <=> O-Phospho-4-hydroxy-L-threonine. O-Phospho-4-hydroxy-L-threonine + 2-Oxoglutarate <=> 2-Oxo-3-hydroxy-4-phosphobutanoate + L-Glutamate (R05085, EC 2.6.1.52). Catalysed by phosphoserine aminotransferase: serC (OI450_07520).
4) O-Phospho-4-hydroxy-L-threonine => 2-Amino-3-oxo-4-phosphonooxybutyrate. O-Phospho-4-hydroxy-L-threonine + NAD+ <=> 2-Amino-3-oxo-4-phosphonooxybutyrate + NADH + H+ (R05681, EC 1.1.1.262). Catalysed by 4-hydroxythreonine-4-phosphate dehydrogenase: pdxA (OI450_15195).
5) 2-Amino-3-oxo-4-phosphonooxybutyrate => 3-Amino-2-oxopropyl phosphate. 2-Amino-3-oxo-4-phosphonooxybutyrate <=> 3-Amino-2-oxopropyl phosphate + CO2 (R07406, EC 1.1.1.262). Catalysed by 4-hydroxythreonine-4-phosphate dehydrogenase: pdxA.
6) 3-Amino-2-oxopropyl phosphate => Pyridoxine phosphate. 3-Amino-2-oxopropyl phosphate + 1-Deoxy-D-xylulose 5-phosphate <=> Pyridoxine phosphate + Orthophosphate + 2 H2O (R05838, EC 2.6.99.2). Catalysed by pyridoxine 5-phosphate synthase: pdxJ (OI450_13240).
7) Pyridoxine phosphate => Pyridoxal phosphate. Pyridoxine phosphate + Oxygen <=> Hydrogen peroxide + Pyridoxal phosphate (R00278, EC 1.4.3.5). Catalysed by pyridoxamine 5'-phosphate oxidase: pdxH (OI450_08585).

De novo pyrimidine biosynthesis, glutamine (+ PRPP) => UMP (module M00051, complete in this genome)
1) L-Glutamine => Carbamoyl phosphate. 2 ATP + L-Glutamine + HCO3- + H2O <=> 2 ADP + Orthophosphate + L-Glutamate + Carbamoyl phosphate (R00575, EC 6.3.5.5). Catalysed by carbamoyl-phosphate synthase large subunit: carB (OI450_15235); carbamoyl-phosphate synthase small subunit: carA (OI450_15240).
2) Carbamoyl phosphate => N-Carbamoyl-L-aspartate. Carbamoyl phosphate + L-Aspartate <=> Orthophosphate + N-Carbamoyl-L-aspartate (R01397, EC 2.1.3.2). Catalysed by aspartate carbamoyltransferase catalytic subunit: pyrB (OI450_02595); aspartate carbamoyltransferase regulatory subunit: pyrI (OI450_02590).
3) N-Carbamoyl-L-aspartate => (S)-Dihydroorotate. (S)-Dihydroorotate + H2O <=> N-Carbamoyl-L-aspartate (R01993, EC 3.5.2.3). Catalysed by dihydroorotase: OI450_02775, pyrC (OI450_08020).
4) (S)-Dihydroorotate => Orotate. (S)-Dihydroorotate + Quinone <=> Orotate + Hydroquinone (R01868, EC 1.3.5.2). Catalysed by dihydroorotate dehydrogenase: pyrD (OI450_07820).
5) Orotate + 5-Phospho-alpha-D-ribose 1-diphosphate => Orotidine 5'-phosphate. Orotidine 5'-phosphate + Diphosphate <=> Orotate + 5-Phospho-alpha-D-ribose 1-diphosphate (R01870, EC 2.4.2.10). Catalysed by orotate phosphoribosyltransferase: pyrE (OI450_17215).
6) Orotidine 5'-phosphate => UMP. Orotidine 5'-phosphate <=> UMP + CO2 (R00965, EC 4.1.1.23). Catalysed by orotidine-5'-phosphate decarboxylase: pyrF (OI450_08630).

Pyrimidine ribonucleotide biosynthesis, UMP => UDP/UTP,CDP/CTP (module M00052, complete in this genome)
1) UMP <=> UDP. ATP + UMP <=> ADP + UDP (R00158, EC 2.7.4.22). Catalysed by uridylate kinase: pyrH (OI450_04125).
2) UDP <=> UTP. ATP + UDP <=> ADP + UTP (R00156, EC 2.7.4.6). Catalysed by nucleoside-diphosphate kinase: ndk (OI450_13055).
3) UTP => CTP. ATP + UTP + Ammonia <=> ADP + Orthophosphate + CTP (R00571, EC 6.3.4.2). Catalysed by CTP synthase: pyrG (OI450_13820), OI450_14080. Alternatively: ATP + UTP + L-Glutamine + H2O <=> ADP + Orthophosphate + CTP + L-Glutamate (R00573, EC 6.3.4.2). Catalysed by CTP synthase: pyrG, OI450_14080.
4) CTP <=> CDP. ATP + CDP <=> ADP + CTP (R00570, EC 2.7.4.6). Catalysed by nucleoside-diphosphate kinase: ndk.

NAD biosynthesis, aspartate => quinolinate => NAD (module M00115, complete in this genome)
1) L-Aspartate => Iminoaspartate. L-Aspartate + Oxygen <=> Iminoaspartate + Hydrogen peroxide (R00481, EC 1.4.3.16). Catalysed by L-aspartate oxidase: nadB (OI450_13290).
2) Iminoaspartate => Quinolinate. Quinolinate + 2 H2O + Orthophosphate <=> Iminoaspartate + Glycerone phosphate (R04292, EC 2.5.1.72). Catalysed by quinolinate synthase: nadA (OI450_12250).
3) Quinolinate => Nicotinate D-ribonucleotide. Nicotinate D-ribonucleotide + Diphosphate + CO2 <=> Quinolinate + 5-Phospho-alpha-D-ribose 1-diphosphate (R03348, EC 2.4.2.19). Catalysed by nicotinate-nucleotide pyrophosphorylase (carboxylating): nadC (OI450_14875).
4) Nicotinate D-ribonucleotide => Deamino-NAD+. ATP + Nicotinate D-ribonucleotide <=> Diphosphate + Deamino-NAD+ (R03005, EC 2.7.7.18). Catalysed by nicotinate-nucleotide adenylyltransferase: nadD (OI450_12680).
5) Deamino-NAD+ => NAD+. ATP + Deamino-NAD+ + Ammonia <=> AMP + Diphosphate + NAD+ (R00189, EC 6.3.1.5). Catalysed by NAD+ synthase: nadE (OI450_10105).

Pantothenate biosynthesis, valine/L-aspartate => pantothenate (module M00119, complete in this genome)
1) L-Valine <=> 3-Methyl-2-oxobutanoic acid. L-Valine + 2-Oxoglutarate <=> 3-Methyl-2-oxobutanoic acid + L-Glutamate (R01214, EC 2.6.1.42). Catalysed by branched-chain amino acid aminotransferase: OI450_01750.
2) 3-Methyl-2-oxobutanoic acid => 2-Dehydropantoate. 5,10-Methylenetetrahydrofolate + 3-Methyl-2-oxobutanoic acid + H2O <=> Tetrahydrofolate + 2-Dehydropantoate (R01226, EC 2.1.2.11). Catalysed by 3-methyl-2-oxobutanoate hydroxymethyltransferase: panB (OI450_13520).
3) 2-Dehydropantoate => (R)-Pantoate. (R)-Pantoate + NADP+ <=> 2-Dehydropantoate + NADPH + H+ (R02472, EC 1.1.1.169). Catalysed by 2-dehydropantoate 2-reductase: panE (OI450_04525).
4) New starting compound: L-Aspartate => beta-Alanine. L-Aspartate <=> beta-Alanine + CO2 (R00489, EC 4.1.1.11). Catalysed by aspartate 1-decarboxylase: panD (OI450_13530).
5) (R)-Pantoate + beta-Alanine => Pantothenate. ATP + (R)-Pantoate + beta-Alanine <=> AMP + Diphosphate + Pantothenate (R02473, EC 6.3.2.1). Catalysed by pantoate--beta-alanine ligase: panC (OI450_13525).

Coenzyme A biosynthesis, pantothenate => CoA (module M00120, complete in this genome)
1) Pantothenate => D-4'-Phosphopantothenate. ATP + Pantothenate <=> ADP + D-4'-Phosphopantothenate (R03018, EC 2.7.1.33). Catalysed by type I pantothenate kinase: coaA (OI450_16800).
2) D-4'-Phosphopantothenate => (R)-4'-Phosphopantothenoyl-L-cysteine. CTP + D-4'-Phosphopantothenate + L-Cysteine <=> CMP + Diphosphate + (R)-4'-Phosphopantothenoyl-L-cysteine (R04231, EC 6.3.2.5). Catalysed by phosphopantothenoylcysteine decarboxylase / phosphopantothenate---cysteine ligase: coaBC (OI450_17230).
3) (R)-4'-Phosphopantothenoyl-L-cysteine => Pantetheine 4'-phosphate. (R)-4'-Phosphopantothenoyl-L-cysteine <=> Pantetheine 4'-phosphate + CO2 (R03269, EC 4.1.1.36). Catalysed by phosphopantothenoylcysteine decarboxylase / phosphopantothenate---cysteine ligase: coaBC.
4) Pantetheine 4'-phosphate => Dephospho-CoA. ATP + Pantetheine 4'-phosphate <=> Diphosphate + Dephospho-CoA (R03035, EC 2.7.7.3). Catalysed by pantetheine-phosphate adenylyltransferase: coaD (OI450_17260).
5) Dephospho-CoA => CoA. ATP + Dephospho-CoA <=> ADP + CoA (R00130, EC 2.7.1.24). Catalysed by dephospho-CoA kinase: coaE (OI450_14900).

Biotin biosynthesis, pimeloyl-ACP/CoA => biotin (module M00123, complete in this genome)
1) Pimeloyl-[acyl-carrier protein] => 8-Amino-7-oxononanoate. Pimeloyl-[acyl-carrier protein] + L-Alanine <=> 8-Amino-7-oxononanoate + Acyl-carrier protein + CO2 (R10124, EC 2.3.1.47). Catalysed by 8-amino-7-oxononanoate synthase: bioF (OI450_06640).
2) New starting compound: Pimeloyl-CoA => 8-Amino-7-oxononanoate. Pimeloyl-CoA + L-Alanine <=> 8-Amino-7-oxononanoate + CoA + CO2 (R03210, EC 2.3.1.47). Catalysed by 8-amino-7-oxononanoate synthase: bioF.
3) 8-Amino-7-oxononanoate => 7,8-Diaminononanoate. S-Adenosyl-L-methionine + 8-Amino-7-oxononanoate <=> S-Adenosyl-4-methylthio-2-oxobutanoate + 7,8-Diaminononanoate (R03231, EC 2.6.1.62). Catalysed by adenosylmethionine---8-amino-7-oxononanoate aminotransferase: bioA (OI450_06630).
4) 7,8-Diaminononanoate => Dethiobiotin. ATP + 7,8-Diaminononanoate + CO2 <=> ADP + Orthophosphate + Dethiobiotin (R03182, EC 6.3.3.3). Catalysed by dethiobiotin synthetase: bioD (OI450_06650), bioD (OI450_09480).
5) Dethiobiotin => Biotin. Dethiobiotin + Sulfur donor + 2 S-Adenosyl-L-methionine + 2 e- + 2 H+ <=> Biotin + 2 L-Methionine + 2 5'-Deoxyadenosine (R01078, EC 2.8.1.6). Catalysed by biotin synthase: bioB (OI450_06635).

Molybdenum cofactor biosynthesis, GTP => molybdenum cofactor (module M00880, complete in this genome)
1) GTP => (8S)-3',8-Cyclo-7,8-dihydroguanosine 5'-triphosphate. GTP + S-Adenosyl-L-methionine + Reduced acceptor <=> (8S)-3',8-Cyclo-7,8-dihydroguanosine 5'-triphosphate + 5'-Deoxyadenosine + L-Methionine + Acceptor (R09394, EC 4.1.99.22). Catalysed by GTP 3',8-cyclase: moaA (OI450_06685).
2) (8S)-3',8-Cyclo-7,8-dihydroguanosine 5'-triphosphate => Precursor Z. (8S)-3',8-Cyclo-7,8-dihydroguanosine 5'-triphosphate + H2O <=> Precursor Z + Diphosphate (R11372, EC 4.6.1.17). Catalysed by cyclic pyranopterin monophosphate synthase: moaC (OI450_06695).
3) Precursor Z => Molybdopterin. Precursor Z + 2 Thiocarboxy-[sulfur-carrier protein] <=> Molybdopterin + 2 Sulfur-carrier protein (R09395, EC 2.8.1.12). Catalysed by molybdopterin synthase catalytic subunit: moaE (OI450_06705).
4) Molybdopterin => Adenylated molybdopterin. ATP + Molybdopterin <=> Diphosphate + Adenylated molybdopterin (R09726, EC 2.7.7.75). Catalysed by molybdopterin adenylyltransferase: moaB (OI450_06690); molybdopterin adenylyltransferase: mog (OI450_15305).
5) Adenylated molybdopterin => Molybdoenzyme molybdenum cofactor. Adenylated molybdopterin + Molybdate <=> Molybdoenzyme molybdenum cofactor + AMP + H2O (R09735, EC 2.10.1.1). Catalysed by molybdopterin molybdotransferase: moeA (OI450_06585).

Adenine ribonucleotide biosynthesis, IMP => ADP,ATP (module M00049, complete in this genome)
1) IMP => N6-(1,2-Dicarboxyethyl)-AMP. GTP + IMP + L-Aspartate <=> GDP + Orthophosphate + N6-(1,2-Dicarboxyethyl)-AMP (R01135, EC 6.3.4.4). Catalysed by adenylosuccinate synthase: OI450_15510.
2) N6-(1,2-Dicarboxyethyl)-AMP => AMP. N6-(1,2-Dicarboxyethyl)-AMP <=> Fumarate + AMP (R01083, EC 4.3.2.2). Catalysed by adenylosuccinate lyase: purB (OI450_02045), purB (OI450_10255).
3) AMP => ADP. ATP + AMP <=> 2 ADP (R00127, EC 2.7.4.3). Catalysed by adenylate kinase: adk (OI450_04745).
4) ADP => ATP. ATP + NDP <=> ADP + Nucleoside triphosphate (R00331, EC 2.7.4.6). Catalysed by nucleoside-diphosphate kinase: ndk.

Lipoic acid biosynthesis, plants and bacteria, octanoyl-ACP => dihydrolipoyl-E2/H (module M00881, complete in this genome)
1) Octanoyl-[acp] => [Lipoyl-carrier protein E2]-N6-octanoyl-L-lysine. Octanoyl-[acp] + Lipoyl-carrier protein E2 <=> [Lipoyl-carrier protein E2]-N6-octanoyl-L-lysine + Acyl-carrier protein (R12427, EC 2.3.1.181). Catalysed by lipoyl(octanoyl) transferase: lipB (OI450_12720).
2) [Lipoyl-carrier protein E2]-N6-octanoyl-L-lysine => Enzyme N6-(dihydrolipoyl)lysine. [Lipoyl-carrier protein E2]-N6-octanoyl-L-lysine + [Fe-S] cluster scaffold protein carrying a [4Fe-4S]2+ cluster + 2 S-Adenosyl-L-methionine + 2 Reduced [2Fe-2S] ferredoxin + 8 H+ <=> Enzyme N6-(dihydrolipoyl)lysine + [Fe-S] cluster scaffold protein + 2 Hydrogen sulfide + 4 Fe2+ + 2 L-Methionine + 2 5'-Deoxyadenosine + 2 Oxidized [2Fe-2S] ferredoxin (R12423, EC 2.8.1.8). Catalysed by lipoyl synthase: lipA (OI450_12725).
3) From the substrate of step 1: Octanoyl-[acp] => [Glycine cleavage system H]-N6-octanoyl-L-lysine. Octanoyl-[acp] + Glycine cleavage system H <=> [Glycine cleavage system H]-N6-octanoyl-L-lysine + Acyl-carrier protein (R12428, EC 2.3.1.181). Catalysed by lipoyl(octanoyl) transferase: lipB.
4) [Glycine cleavage system H]-N6-octanoyl-L-lysine => Dihydrolipoylprotein. [Glycine cleavage system H]-N6-octanoyl-L-lysine + [Fe-S] cluster scaffold protein carrying a [4Fe-4S]2+ cluster + 2 S-Adenosyl-L-methionine + 2 Reduced [2Fe-2S] ferredoxin + 8 H+ <=> Dihydrolipoylprotein + [Fe-S] cluster scaffold protein + 2 Hydrogen sulfide + 4 Fe2+ + 2 L-Methionine + 2 5'-Deoxyadenosine + 2 Oxidized [2Fe-2S] ferredoxin (R12424, EC 2.8.1.8). Catalysed by lipoyl synthase: lipA.

Glutathione biosynthesis, glutamate => glutathione (module M00118, complete in this genome)
1) L-Glutamate => gamma-L-Glutamyl-L-cysteine. ATP + L-Glutamate + L-Cysteine <=> ADP + Orthophosphate + gamma-L-Glutamyl-L-cysteine (R00894, EC 6.3.2.2). Catalysed by glutamate---cysteine ligase: gshA (OI450_05250).
2) gamma-L-Glutamyl-L-cysteine => Glutathione. ATP + gamma-L-Glutamyl-L-cysteine + Glycine <=> ADP + Orthophosphate + Glutathione (R00497, EC 6.3.2.3). Catalysed by glutathione synthase: gshB (OI450_15485).

C1-unit interconversion, prokaryotes (module M00140, partly present)
1) Tetrahydrofolate => 5,10-Methylenetetrahydrofolate. 5,10-Methylenetetrahydrofolate + Glycine + H2O <=> Tetrahydrofolate + L-Serine (R00945, EC 2.1.2.1). Catalysed by glycine hydroxymethyltransferase: OI450_13120.
2) 5,10-Methylenetetrahydrofolate <=> 5,10-Methenyltetrahydrofolate. 5,10-Methylenetetrahydrofolate + NADP+ <=> 5,10-Methenyltetrahydrofolate + NADPH (R01220, EC 1.5.1.5). Catalysed by methylenetetrahydrofolate dehydrogenase (NADP+) / methenyltetrahydrofolate cyclohydrolase: folD (OI450_11560).
3) 5,10-Methenyltetrahydrofolate <=> 10-Formyltetrahydrofolate. 5,10-Methenyltetrahydrofolate + H2O <=> 10-Formyltetrahydrofolate + H+ (R01655, EC 3.5.4.9). Catalysed by methylenetetrahydrofolate dehydrogenase (NADP+) / methenyltetrahydrofolate cyclohydrolase: folD.
4) 10-Formyltetrahydrofolate => Tetrahydrofolate. Reaction R00943. No gene is listed for this step.

Further reactions
  Cob(II)yrinate a,c diamide => Adenosyl cobyrinate a,c diamide. 2 ATP + 2 Cob(II)yrinate a,c diamide + [Reduced NADPH---hemoprotein reductase] <=> 2 Triphosphate + 2 Adenosyl cobyrinate a,c diamide + [Oxidized NADPH---hemoprotein reductase] (R12184, EC 2.5.1.17). Catalysed by cob(I)alamin adenosyltransferase: cobO (OI450_09605).
  Coproporphyrin III => Fe-coproporphyrin III. Fe-coproporphyrin III + 2 H+ <=> Coproporphyrin III + Fe2+ (R11329, EC 4.99.1.9). Catalysed by protoporphyrin/coproporphyrin ferrochelatase: hemH.
  D-Fructose 6-phosphate => D-Mannose 6-phosphate. D-Mannose 6-phosphate <=> D-Fructose 6-phosphate (R00772, EC 5.3.1.8). Catalysed by mannose-6-phosphate isomerase: manA (OI450_09515).
  D-Glucose 1-phosphate => UDP-glucose. UTP + D-Glucose 1-phosphate <=> Diphosphate + UDP-glucose (R00289, EC 2.7.7.9). Catalysed by UTP--glucose-1-phosphate uridylyltransferase: OI450_06505, galU (OI450_09750).
  Thiamin monophosphate => Thiamine. Thiamin monophosphate + H2O <=> Thiamine + Orthophosphate (R02135, EC 3.1.3.1). Catalysed by alkaline phosphatase: OI450_17520.
  8-Amino-7-(carboxyamino)nonanoate => Dethiobiotin. 8-Amino-7-(carboxyamino)nonanoate + ATP <=> Dethiobiotin + ADP + Orthophosphate (R12934, EC 6.3.3.3). Catalysed by dethiobiotin synthetase: bioD.
  Chorismate => 4-Amino-4-deoxychorismate. Chorismate + L-Glutamine <=> 4-Amino-4-deoxychorismate + L-Glutamate (R01716, EC 2.6.1.85). Catalysed by para-aminobenzoate synthetase component II: OI450_16820; para-aminobenzoate synthetase component I: pabB (OI450_09955).
  4-Amino-4-deoxychorismate => 4-Aminobenzoate. 4-Amino-4-deoxychorismate <=> 4-Aminobenzoate + Pyruvate (R05553, EC 4.1.3.38). Catalysed by 4-amino-4-deoxychorismate lyase: pabC (OI450_08085).
  Phylloquinone => Phylloquinol. Phylloquinone + NADH + H+ <=> Phylloquinol + NAD+ (R03816, EC 1.6.5.2). Catalysed by NAD(P)H dehydrogenase (quinone): OI450_00255.
  Heme => Heme O. Heme + H2O + trans,trans-Farnesyl diphosphate <=> Heme O + Diphosphate (R07411, EC 2.5.1.141). Catalysed by heme o synthase: cyoE (OI450_04540).
  GTP => 7,8-Dihydroneopterin 3'-triphosphate. GTP + H2O <=> 7,8-Dihydroneopterin 3'-triphosphate + Formate (R00424, EC 3.5.4.16). Catalysed by GTP cyclohydrolase IA: folE.
  7,8-Dihydroneopterin 3'-triphosphate => 6-Pyruvoyltetrahydropterin. 7,8-Dihydroneopterin 3'-triphosphate <=> 6-Pyruvoyltetrahydropterin + Triphosphate (R04286, EC 4.2.3.12). Catalysed by 6-pyruvoyltetrahydropterin/6-carboxytetrahydropterin synthase: queD (OI450_13785).
  4-Methyl-5-(2-phosphooxyethyl)thiazole + 4-Amino-5-hydroxymethyl-2-methylpyrimidine diphosphate => Thiamin monophosphate. 4-Amino-5-hydroxymethyl-2-methylpyrimidine diphosphate + 4-Methyl-5-(2-phosphooxyethyl)thiazole <=> Diphosphate + Thiamin monophosphate (R03223, EC 2.5.1.3). Catalysed by thiamine-phosphate pyrophosphorylase: thiE.
  Menaquinone => Menaquinol. Menaquinone + H+ + NADH <=> Menaquinol + NAD+ (R02964, EC 1.6.5.2). Catalysed by NAD(P)H dehydrogenase (quinone): OI450_00255.
  NAD+ => NADP+. ATP + NAD+ <=> ADP + NADP+ (R00104, EC 2.7.1.23). Catalysed by NAD+ kinase: nadK (OI450_03100).
  Dihydrofolate <=> Folate. Dihydrofolate + NAD+ <=> Folate + NADH + H+ (R02235, EC 1.5.1.3). Catalysed by dihydrofolate reductase: folA.
  Folate => Tetrahydrofolate. Tetrahydrofolate + 2 NAD+ <=> Folate + 2 NADH + 2 H+ (R00937, EC 1.5.1.3). Catalysed by dihydrofolate reductase: folA.
  Tetrahydrofolate <=> THF-L-glutamate. ATP + Tetrahydrofolate + L-Glutamate <=> ADP + Orthophosphate + THF-L-glutamate (R00942, EC 6.3.2.17). Catalysed by dihydrofolate synthase / folylpolyglutamate synthase: folC.
  Folate => Tetrahydrofolate. Tetrahydrofolate + 2 NADP+ <=> Folate + 2 NADPH + 2 H+ (R00940, EC 1.5.1.3). Catalysed by dihydrofolate reductase: folA.
  Dihydrofolate <=> Folate. Dihydrofolate + NADP+ <=> Folate + NADPH + H+ (R02236, EC 1.5.1.3). Catalysed by dihydrofolate reductase: folA.
  4-Amino-5-hydroxymethyl-2-methylpyrimidine => 4-Amino-2-methyl-5-(phosphooxymethyl)pyrimidine. ATP + 4-Amino-5-hydroxymethyl-2-methylpyrimidine <=> ADP + 4-Amino-2-methyl-5-(phosphooxymethyl)pyrimidine (R03471, EC 2.7.1.49). Catalysed by hydroxymethylpyrimidine/phosphomethylpyrimidine kinase: thiD.
  5-(2-Hydroxyethyl)-4-methylthiazole => 4-Methyl-5-(2-phosphooxyethyl)thiazole. ATP + 5-(2-Hydroxyethyl)-4-methylthiazole <=> ADP + 4-Methyl-5-(2-phosphooxyethyl)thiazole (R04448, EC 2.7.1.50). Catalysed by hydroxyethylthiazole kinase: thiM (OI450_12885).
  Enzyme N6-(dihydrolipoyl)lysine <=> Enzyme N6-(lipoyl)lysine. Enzyme N6-(dihydrolipoyl)lysine + NAD+ <=> Enzyme N6-(lipoyl)lysine + NADH + H+ (R07618, EC 1.8.1.4). Catalysed by dihydrolipoyl dehydrogenase: lpdA (OI450_14840).
  Pyridoxal <=> Pyridoxal phosphate. ATP + Pyridoxal <=> ADP + Pyridoxal phosphate (R00174, EC 2.7.1.35). Catalysed by pyridoxine kinase: pdxY (OI450_08595).
  L-Methionine => S-Adenosyl-L-methionine. Orthophosphate + Diphosphate + S-Adenosyl-L-methionine <=> ATP + L-Methionine + H2O (R00177, EC 2.5.1.6). Catalysed by S-adenosylmethionine synthetase: metK (OI450_15465).
  Nicotinamide => Nicotinate. Nicotinamide + H2O <=> Nicotinate + Ammonia (R01268, EC 3.5.1.19). Catalysed by nicotinamidase/pyrazinamidase: pncA (OI450_09815).
  Nicotinate => Nicotinate D-ribonucleotide. Nicotinate D-ribonucleotide + Diphosphate + ADP + Orthophosphate <=> Nicotinate + 5-Phospho-alpha-D-ribose 1-diphosphate + ATP + H2O + H+ (R01724, EC 6.3.4.21). Catalysed by nicotinate phosphoribosyltransferase: pncB (OI450_07810).
  Cob(I)alamin => Cobamide coenzyme. ATP + Cob(I)alamin <=> Triphosphate + Cobamide coenzyme (R01492, EC 2.5.1.17). Catalysed by cob(I)alamin adenosyltransferase: cobO.
  Pyridoxine <=> Pyridoxine phosphate. ATP + Pyridoxine <=> ADP + Pyridoxine phosphate (R01909, EC 2.7.1.35). Catalysed by pyridoxine kinase: pdxY.
  L-Cysteine => [Enzyme]-S-sulfanylcysteine. [Enzyme]-cysteine + L-Cysteine <=> [Enzyme]-S-sulfanylcysteine + L-Alanine (R07460, EC 2.8.1.7). Catalysed by cysteine desulfurase: nifS (OI450_10590).
  Octanoic acid => [Lipoyl-carrier protein E2]-N6-octanoyl-L-lysine. ATP + Octanoic acid + Lipoyl-carrier protein E2 <=> [Lipoyl-carrier protein E2]-N6-octanoyl-L-lysine + AMP + Diphosphate (R12429, EC 6.3.1.20). Catalysed by lipoate---protein ligase: OI450_08290.
  7,8-Dihydrobiopterin => Tetrahydrobiopterin. Tetrahydrobiopterin + NADP+ <=> 7,8-Dihydrobiopterin + NADPH + H+ (R11765, EC 1.5.1.3). Catalysed by dihydrofolate reductase: folA.
  THF-polyglutamate <=> THF-polyglutamate. ATP + THF-polyglutamate(n) + L-Glutamate <=> ADP + Orthophosphate + THF-polyglutamate(n+1) (R04241, EC 6.3.2.17). Catalysed by dihydrofolate synthase / folylpolyglutamate synthase: folC.

Other genes on the map
  OI450_03390: SCP2 domain-containing protein [K24843]

Modules complete in this genome
  Riboflavin biosynthesis, plants and bacteria, GTP => riboflavin/FMN/FAD (M00125)
  Tetrahydrofolate biosynthesis, GTP => THF (M00126)
  Thiamine biosynthesis, prokaryotes, AIR (+ DXP/tyrosine) => TMP/TPP (M00127)
  Adenine ribonucleotide biosynthesis, IMP => ADP,ATP (M00049)
  De novo pyrimidine biosynthesis, glutamine (+ PRPP) => UMP (M00051)
  Pyrimidine ribonucleotide biosynthesis, UMP => UDP/UTP,CDP/CTP (M00052)
  NAD biosynthesis, aspartate => quinolinate => NAD (M00115)
  Menaquinone biosynthesis, chorismate (+ polyprenyl-PP) => menaquinol (M00116)
  Ubiquinone biosynthesis, prokaryotes, chorismate (+ polyprenyl-PP) => ubiquinol (M00117)
  Glutathione biosynthesis, glutamate => glutathione (M00118)
  Pantothenate biosynthesis, valine/L-aspartate => pantothenate (M00119)
  Coenzyme A biosynthesis, pantothenate => CoA (M00120)
  Heme biosynthesis, plants and bacteria, glutamate => heme (M00121)
  Biotin biosynthesis, pimeloyl-ACP/CoA => biotin (M00123)
  Pyridoxal phosphate biosynthesis, erythrose-4P => pyridoxal-P (M00124)
  Pimeloyl-ACP biosynthesis, BioC-BioH pathway, malonyl-ACP => pimeloyl-ACP (M00572)
  Siroheme biosynthesis, glutamyl-tRNA => siroheme (M00846)
  Lipoic acid biosynthesis, plants and bacteria, octanoyl-ACP => dihydrolipoyl-E2/H (M00881)
  Molybdenum cofactor biosynthesis, GTP => molybdenum cofactor (M00880)
  Ubiquinone biosynthesis, O2-independent, prokaryotes, chorismate (+ polyprenyl-PP) => ubiquinol (M00989)
